One subsystem of iCN718 strain model 470.1737, a genome-scale metabolic model of Acinetobacter baumannii strain 470.1737: 5 reactions and 8 genes.

1. Alanyl aminopeptidase (cys-gly), EC 3.4.11.1, 3.4.11.2, 3.4.11.23
   Cys Gly C5H10N2O3S + H2O → L-Cysteine + Glycine  (cytosol)
   Genes: ABAYE3540 or ABAYE1469 or ABAYE1209

2. Gamma-glutamylcysteine synthetase, EC 6.3.2.2
   ATP C10H12N5O13P3 + L-Cysteine + L-Glutamate ⇌ ADP C10H12N5O10P2 + Gamma-L-Glutamyl-L-cysteine + H+ + Phosphate  (cytosol)
   Genes: ABAYE0116

3. Glutathione synthetase, EC 6.3.2.3
   ATP C10H12N5O13P3 + Gamma-L-Glutamyl-L-cysteine + Glycine ⇌ ADP C10H12N5O10P2 + Reduced glutathione + H+ + Phosphate  (cytosol)
   Genes: ABAYE0147

4. Glutathione peridoxase, EC 1.11.1.9
   2 Reduced glutathione + Hydrogen peroxide ⇌ Oxidized glutathione + 2 H2O  (cytosol)
   Genes: ABAYE2184 or ABAYE3713

5. Glutathione hydralase (periplasmic), EC 3.4.19, 3.4.19.13
   Reduced glutathione + H2O → Cys Gly C5H10N2O3S + L-Glutamate  (cytosol)
   Genes: ABAYE2905

Subsystem: Glutathione metabolism